Gut microbiome atlas model msp_0200: Thiamine metabolism
Organism: Anaerostipes caccae (metagenomic species pangenome msp_0200)
10 reactions.
The model file names no subsystems; reactions are grouped by the subsystem or pathway that their identifiers have in BiGG, VMH, KEGG or MetaCyc, so a group may be only a fragment of its pathway.

reaction | equation | compartment | EC | gene rule | PMID
ATP:4-amino-5-hydroxymethyl-2-methylpyrimidine 5-phosphotransferase | ATP + Toxopyrimidine => ADP + 4-Amino-5-phosphomethyl-2-methylpyrimidine | cytosol | 2.7.1.49 | - | -
ATP:4-amino-2-methyl-5-phosphomethylpyrimidine phosphotransferase | ATP + 4-Amino-5-phosphomethyl-2-methylpyrimidine <=> ADP + 4-Amino-2-methyl-5-diphosphomethylpyrimidine | cytosol | 2.7.4.7 | - | -
2-Methyl-4-amino-5-hydroxymethylpyrimidine-diphosphate:4-methyl-5- | H+ + 4-Methyl-5--2-phosphoethyl-thiazole + 4-Amino-2-methyl-5-diphosphomethylpyrimidine <=> PPi + Thiamine phosphate | cytosol | 2.5.1.3 | - | -
thiamin phosphatase, extracellular | H2O + Thiamine phosphate => Phosphate + H+ + Thiamin | cytosol | 3.1.3.-, 3.1.3.2 | - | -
ATP:thiamin pyrophosphotransferase | ATP + Thiamin => AMP + TPP | cytosol | 2.7.6.2 | - | -
Thiamin diphosphate phosphohydrolase | H2O + TPP => Phosphate + H+ + Thiamine phosphate | cytosol | 3.6.1.15 | - | -
ATP:thiamin pyrophosphotransferase | ATP + TPP <=> ADP + Thiamin triphosphate | cytosol | 2.7.4.15, 2.7.6.2 | - | -
ATP:4-methyl-5-(2-hydroxyethyl)-thiazole 2-phosphotransferase | ATP + 4-Methyl-5--2-hydroxyethyl-thiazole => ADP + 4-Methyl-5--2-phosphoethyl-thiazole | cytosol | 2.7.1.50 | - | -
1-Deoxy-D-xylulose-5-phosphate pyruvate-lyase (carboxylating) | Pyruvate + H+ + Glyceraldehyde3-phosphate => CO2 + 1-deoxy-D-xylulose5-phosphate | cytosol | 2.2.1.7 | - | -
L-cysteine:[ThiI] sulfurtransferase | L-Cysteine + C15811 <=> L-Alanine + C15812 | cytosol | 2.8.1.7 | - | -